Steroid degradation - Psychrobacter sp. PAMC27889
KEGG pathway psyp00984
Organism: Psychrobacter sp. PAMC27889 (Prokaryotes > Bacteria > other Gammaproteobacteria > Psychrobacter)
The steps and any description are KEGG's general ones. This genome's genes are matched to them by orthology.
Only part of this genome's gene assignments is listed here.
Class: Metabolism > Xenobiotics biodegradation and metabolism

## Reactions
  3-[(3aS,4S,5R,7aS)-5-Hydroxy-7a-methyl-1-oxooctahydro-1H-inden-4-yl]-3-oxopropanoyl-CoA => Acetyl-CoA + (3aS,4S,5R,7aS)-5-Hydroxy-7a-methyl-1-oxooctahydro-1H-indene-4-carboxyl-CoA. 3-[(3aS,4S,5R,7aS)-5-Hydroxy-7a-methyl-1-oxooctahydro-1H-inden-4-yl]-3-oxopropanoyl-CoA + CoA <=> (3aS,4S,5R,7aS)-5-Hydroxy-7a-methyl-1-oxooctahydro-1H-indene-4-carboxyl-CoA + Acetyl-CoA (R13479, EC 2.3.1.16). Catalysed by acetyl-CoA acyltransferase: fadA (E5677_01070).
  9-Carboxy-6-methyl-3,7-dioxononanoyl-CoA => Acetyl-CoA + 7-Carboxy-4-methyl-5-oxoheptanoyl-CoA. 9-Carboxy-6-methyl-3,7-dioxononanoyl-CoA + CoA <=> 7-Carboxy-4-methyl-5-oxoheptanoyl-CoA + Acetyl-CoA (R13483, EC 2.3.1.16). Catalysed by acetyl-CoA acyltransferase: fadA.
  Testosterone => Androstenedione. Testosterone + NAD+ <=> Androstenedione + NADH + H+ (R01836, EC 1.1.1.51). Catalysed by 3(or 17)beta-hydroxysteroid dehydrogenase: E5677_02060.
  Testosterone => Androstenedione. Testosterone + NADP+ <=> Androstenedione + NADPH + H+ (R01838, EC 1.1.1.51). Catalysed by 3(or 17)beta-hydroxysteroid dehydrogenase: E5677_02060.
  Epiandrosterone => 5alpha-Androstane-3,17-dione. Epiandrosterone + NAD+ <=> 5alpha-Androstane-3,17-dione + NADH + H+ (R09956, EC 1.1.1.51). Catalysed by 3(or 17)beta-hydroxysteroid dehydrogenase: E5677_02060.
  Dehydroepiandrosterone => 5-Androstene-3,17-dione. Dehydroepiandrosterone + NAD+ <=> 5-Androstene-3,17-dione + NADH + H+ (R09957, EC 1.1.1.51). Catalysed by 3(or 17)beta-hydroxysteroid dehydrogenase: E5677_02060.
  3,24-Dioxocholest-4-en-26-oyl-CoA => Propanoyl-CoA + 3-Oxochol-4-en-24-oyl-CoA. 3,24-Dioxocholest-4-en-26-oyl-CoA + CoA <=> 3-Oxochol-4-en-24-oyl-CoA + Propanoyl-CoA (R13467, EC 2.3.1.16). Catalysed by acetyl-CoA acyltransferase: fadA.
  3,22-Dioxochol-4-en-24-oyl-CoA => Acetyl-CoA + 3-Oxopregnene-20-carboxyl-CoA. 3,22-Dioxochol-4-en-24-oyl-CoA + CoA <=> 3-Oxopregnene-20-carboxyl-CoA + Acetyl-CoA (R13471, EC 2.3.1.16). Catalysed by acetyl-CoA acyltransferase: fadA.
